One subsystem of EMBL GEMs Nesterenkonia massiliensis NP1, a genome-scale metabolic model of Nesterenkonia massiliensis NP1: 85 reactions and 42 genes.
The model file names no subsystems; reactions are grouped by the subsystem or pathway that their identifiers have in BiGG, VMH, KEGG or MetaCyc, so a group may be only a fragment of its pathway.

1. Adenosine deaminase, EC 3.5.4.4
   Adenosine + H+ + H2O => Inosine + Ammonium  (cytosol)
   Genes: WP_044495964.1

2. Inosine hydrolase, EC 3.2.2.8
   H2O + Inosine => Hypoxanthine + D-Ribose  (cytosol)
   Genes: WP_081652662.1

3. Hypoxanthine phosphoribosyltransferase (Hypoxanthine), EC 2.4.2.8
   Hypoxanthine + 5-Phospho-alpha-D-ribose 1-diphosphate => IMP + Diphosphate  (cytosol)
   Genes: WP_044495104.1

4. Purine-nucleoside phosphorylase (Inosine), EC 2.4.2.15
   Inosine + Phosphate <=> Hypoxanthine + Alpha-D-Ribose 1-phosphate  (cytosol)
   Genes: WP_081652771.1

5. Purine-nucleoside phosphorylase (Deoxyinosine), EC 2.4.2.4
   Deoxyinosine + Phosphate <=> 2-Deoxy-D-ribose 1-phosphate + Hypoxanthine  (cytosol)
   Genes: WP_081652771.1

6. Deoxyuridine phosphorylase, EC 2.4.2.4
   Deoxyuridine + Phosphate <=> 2-Deoxy-D-ribose 1-phosphate + Uracil  (cytosol)

7. Purine-nucleoside phosphorylase (Deoxyadenosine), EC 2.4.2.1
   Deoxyadenosine + Phosphate <=> 2-Deoxy-D-ribose 1-phosphate + Adenine  (cytosol)
   Genes: WP_081652771.1

8. Purine-nucleoside phosphorylase (Deoxyguanosine), EC 2.4.2.4
   Deoxyguanosine + Phosphate <=> 2-Deoxy-D-ribose 1-phosphate + Guanine  (cytosol)
   Genes: WP_081652771.1

9. Thymidine phosphorylase, EC 2.4.2.4
   Phosphate + Thymidine <=> 2-Deoxy-D-ribose 1-phosphate + Thymine  (cytosol)
   Genes: WP_044495963.1

10. Guanine phosphoribosyltransferase, EC 2.4.2.8
   Guanine + 5-Phospho-alpha-D-ribose 1-diphosphate => GMP + Diphosphate  (cytosol)
   Genes: WP_044495104.1

11. Guanylate kinase (GMP:ATP), EC 2.7.4.8
   ATP + GMP <=> ADP + GDP  (cytosol)
   Genes: WP_044492721.1

12. Purine-nucleoside phosphorylase (Guanosine), EC 2.4.2.15
   Guanosine + Phosphate <=> Guanine + Alpha-D-Ribose 1-phosphate  (cytosol)
   Genes: WP_081652771.1

13. Purine-nucleoside phosphorylase (Adenosine), EC 2.4.2.1
   Adenosine + Phosphate <=> Adenine + Alpha-D-Ribose 1-phosphate  (cytosol)
   Genes: WP_081652771.1

14. Purine-nucleoside phosphorylase (Xanthosine), EC 2.4.2.1
   Phosphate + Xanthosine <=> Alpha-D-Ribose 1-phosphate + Xanthine  (cytosol)
   Genes: WP_081652771.1

15. Pyrimidine-nucleoside phosphorylase (uracil), EC 2.4.2.3
   Phosphate + Uridine <=> Alpha-D-Ribose 1-phosphate + Uracil  (cytosol)

16. Uracil phosphoribosyltransferase, EC 2.4.2.9
   5-Phospho-alpha-D-ribose 1-diphosphate + Uracil => Diphosphate + UMP  (cytosol)
   Genes: WP_044492727.1 or WP_044493146.1

17. UMP kinase, EC 2.7.4.4
   ATP + UMP <=> ADP + UDP  (cytosol)
   Genes: WP_044494230.1 or WP_044494312.1 or WP_044496509.1

18. Adenylate kinase, EC 2.7.4.3
   AMP + ATP <=> 2 ADP  (cytosol)
   Genes: WP_044493907.1

19. Adentylate kinase (GTP), EC 2.7.4.4
   AMP + GTP <=> ADP + GDP  (cytosol)
   Genes: WP_044493907.1

20. Adenylate cyclase, EC 4.6.1.1
   ATP => CAMP + Diphosphate  (cytosol)
   Genes: WP_081652591.1

21. 3',5'-cyclic-nucleotide phosphodiesterase, EC 3.1.4.53
   CAMP + H2O => AMP + H+  (cytosol)
   Genes: WP_044494363.1

22. Ap4A synthetase, EC 2.7.7
   2 ATP + H+ => P1,P4-Bis(5'-adenosyl) tetraphosphate + Diphosphate  (cytosol)
   Genes: WP_044493713.1

23. Ap4A hydrolase, EC 3.6.1.41
   P1,P4-Bis(5'-adenosyl) tetraphosphate + H2O => 2 ADP + 2 H+  (cytosol)

24. ATP amine hydrolysis (spontaneous), EC 3.5.4.18
   ATP + H+ + H2O => ITP + Ammonium  (cytosol)
   Genes: none (spontaneous)

25. Adentylate kinase (ITP)
   AMP + ITP <=> ADP + IDP  (cytosol)
   Genes: WP_044493907.1

26. Nucleoside-triphosphatase (ITP), EC 3.6.1.5
   H2O + ITP => H+ + IDP + Phosphate  (cytosol)
   Genes: WP_044493169.1

27. Nucleoside triphosphate pyrophosphorylase (itp), EC 3.6.1.8
   H2O + ITP => H+ + IMP + Diphosphate  (cytosol)
   Genes: WP_044492876.1

28. Cytosine deaminase, EC 3.5.4.1
   Cytosine + H+ + H2O => Ammonium + Uracil  (cytosol)
   Genes: WP_044493577.1

29. Cytidine deaminase, EC 3.5.4.5
   Cytidine + H+ + H2O => Ammonium + Uridine  (cytosol)
   Genes: WP_044495962.1

30. Cytidylate kinase (CMP), EC 2.7.4.25
   ATP + CMP <=> ADP + CDP  (cytosol)
   Genes: WP_044494312.1 or WP_044496509.1

31. Nucleoside-diphosphate kinase (ATP:CDP), EC 2.7.4.6
   ATP + CDP <=> ADP + CTP  (cytosol)
   Genes: WP_044492828.1

32. Nucleoside-triphosphatase (CTP), EC 3.6.1.5
   CTP + H2O => CDP + H+ + Phosphate  (cytosol)
   Genes: WP_044493169.1

33. Ribonucleoside-diphosphate reductase (CDP), EC 1.17.4.1
   CDP + Reduced thioredoxin => DCDP + H2O + Oxidized thioredoxin  (cytosol)
   Genes: WP_044493760.1 or WP_044495631.1 or (WP_044493396.1 and WP_081652445.1)

34. Cytidylate kinase (dCMP), EC 2.7.4.25
   ATP + DCMP <=> ADP + DCDP  (cytosol)
   Genes: WP_044496509.1

35. Nucleoside-diphosphate kinase (ATP:dCDP), EC 2.7.4.6
   ATP + DCDP <=> ADP + DCTP  (cytosol)
   Genes: WP_044492828.1

36. DCTP deaminase, EC 3.5.4.13
   DCTP + H+ + H2O => DUTP + Ammonium  (cytosol)
   Genes: WP_044496074.1

37. DUTP diphosphatase, EC 3.6.1.23
   DUTP + H2O => DUMP + H+ + Diphosphate  (cytosol)
   Genes: WP_044494714.1 or WP_049897787.1

38. Thymidylate synthase, EC 2.1.1.45
   DUMP + 5,10-Methylenetetrahydrofolate => 7,8-Dihydrofolate + DTMP  (cytosol)
   Genes: WP_044493802.1

39. DTMP kinase, EC 2.7.4.9
   ATP + DTMP <=> ADP + DTDP  (cytosol)
   Genes: WP_044493129.1

40. Nucleoside-diphosphate kinase (ATP:dTDP), EC 2.7.4.6
   ATP + DTDP <=> ADP + DTTP  (cytosol)
   Genes: WP_044492828.1

41. Nucleoside triphosphate pyrophosphorylase (dttp), EC 3.6.1.19
   DTTP + H2O => DTMP + H+ + Diphosphate  (cytosol)
   Genes: WP_049897787.1

42. Uridylate kinase (dUMP), EC 2.7.4.9
   ATP + DUMP <=> ADP + DUDP  (cytosol)
   Genes: WP_044493129.1 or WP_044496509.1

43. Nucleoside-diphosphate kinase (ATP:dUDP), EC 2.7.4.6
   ATP + DUDP <=> ADP + DUTP  (cytosol)
   Genes: WP_044492828.1

44. Nucleoside triphosphate pyrophosphorylase (dctp), EC 3.6.1.65
   DCTP + H2O => DCMP + H+ + Diphosphate  (cytosol)
   Genes: WP_049897519.1 or WP_049897787.1

45. Nucleoside triphosphate pyrophosphorylase (ctp), EC 3.6.1.8
   CTP + H2O => CMP + H+ + Diphosphate  (cytosol)
   Genes: WP_049897519.1 or WP_049897787.1

46. Diguanylate cyclase
   2 GTP => 2 Diphosphate + Cyclic diguanosine monophosphate  (cytosol)
   Genes: WP_044493331.1 or WP_044494098.1 or WP_044495043.1 or WP_049897741.1 or WP_049897926.1

47. Deoxyuridine kinase (ATP:Deoxyuridine), EC 2.7.1.21
   ATP + Deoxyuridine => ADP + DUMP + H+  (cytosol)
   Genes: WP_044496101.1

48. GTP diphosphohydrolase, EC 3.6.1.5
   GTP + 2 H2O => GMP + 2 H+ + 2 Phosphate  (cytosol)
   Genes: WP_044494980.1

49. GTP amine hydrolysis (spontaneous)
   GTP + H+ + H2O => Ammonium + XTP  (cytosol)
   Genes: none (spontaneous)

50. Nucleoside triphosphate pyrophosphorylase (xtp), EC 3.6.1.66
   H2O + XTP => H+ + Diphosphate + Xanthosine 5'-phosphate  (cytosol)
   Genes: WP_044492876.1

51. Guanylate cyclase, EC 4.6.1.2
   GTP => 3',5'-Cyclic GMP + Diphosphate  (cytosol)

52. 3',5'-cyclic-nucleotide phosphodiesterase, EC 3.1.4.35
   3',5'-Cyclic GMP + H2O => GMP + H+  (cytosol)
   Genes: WP_044494363.1

53. Linear diguanylate phosphodiesterase
   H2O + 5-Phosphoguanylyl(3->5)guanosine => 2 GMP + H+  (cytosol)

54. Nucleoside-diphosphate kinase (ATP:GDP), EC 2.7.4.6
   ATP + GDP <=> ADP + GTP  (cytosol)
   Genes: WP_044492828.1

55. Nucleoside-diphosphate kinase (ATP:UDP), EC 2.7.4.6
   ATP + UDP <=> ADP + UTP  (cytosol)
   Genes: WP_044492828.1

56. Nucleoside triphosphate pyrophosphorylase (utp), EC 3.6.1.8
   H2O + UTP => H+ + Diphosphate + UMP  (cytosol)
   Genes: WP_049897787.1

57. Nicotinate-nucleotide adenylyltransferase, EC 2.7.7.18
   ATP + H+ + Nicotinate D-ribonucleotide <=> Deamino-NAD+ + Diphosphate  (cytosol)
   Genes: WP_081652633.1

58. 5'-nucleotidase (XMP), EC 3.1.3.5
   H2O + Xanthosine 5'-phosphate => Phosphate + Xanthosine  (periplasm)
   Genes: WP_081652464.1

59. 5'-nucleotidase (IMP), EC 3.1.3.5
   H2O + IMP => Inosine + Phosphate  (periplasm)
   Genes: WP_081652464.1

60. 5'-nucleotidase (UMP), EC 3.1.3.5
   H2O + UMP => Phosphate + Uridine  (periplasm)
   Genes: WP_081652464.1

61. 5'-nucleotidase (dCMP), EC 3.1.3.89
   DCMP + H2O => Deoxycytidine + Phosphate  (periplasm)
   Genes: WP_081652464.1

62. 5'-nucleotidase (CMP), EC 3.1.3.91
   CMP + H2O => Cytidine + Phosphate  (periplasm)
   Genes: WP_081652464.1

63. 5'-nucleotidase (dTMP), EC 3.1.3.89
   DTMP + H2O => Phosphate + Thymidine  (periplasm)
   Genes: WP_081652464.1

64. 5'-nucleotidase (dAMP), EC 3.1.3.89
   DAMP + H2O => Deoxyadenosine + Phosphate  (periplasm)
   Genes: WP_081652464.1

65. 5'-nucleotidase (AMP), EC 3.1.3.5
   AMP + H2O => Adenosine + Phosphate  (periplasm)
   Genes: WP_081652464.1

66. 5'-nucleotidase (dGMP), EC 3.1.3.89
   DGMP + H2O => Deoxyguanosine + Phosphate  (periplasm)
   Genes: WP_081652464.1

67. 5'-nucleotidase (GMP), EC 3.1.3.5
   GMP + H2O => Guanosine + Phosphate  (periplasm)
   Genes: WP_081652464.1

68. Nucleoside-triphosphatase (GTP), EC 3.6.5.6
   GTP + H2O => GDP + H+ + Phosphate  (cytosol)
   Genes: WP_044493169.1

69. Nucleoside triphosphate pyrophosphorylase (gtp), EC 3.6.1.8
   GTP + H2O => GMP + H+ + Diphosphate  (cytosol)
   Genes: WP_049897787.1 or WP_081652704.1

70. Nucleoside triphosphate pyrophosphorylase (atp), EC 3.6.1.8
   ATP + H2O => AMP + H+ + Diphosphate  (cytosol)
   Genes: WP_049897787.1

71. Nucleoside triphosphate tripolyhydrolase
   GTP + H2O => Guanosine + Inorganic triphosphate  (cytosol)
   Genes: WP_044493610.1

72. Ribonucleoside-diphosphate reductase (ADP), EC 1.17.4.1
   ADP + Reduced thioredoxin => DADP + H2O + Oxidized thioredoxin  (cytosol)
   Genes: WP_044493760.1 or WP_044495631.1

73. Deoxyadenylate kinase, EC 2.7.4.3
   ATP + DAMP <=> ADP + DADP  (cytosol)
   Genes: WP_044493907.1 or WP_044495830.1

74. Nucleoside-diphosphate kinase (ATP:dADP), EC 2.7.4.6
   ATP + DADP <=> ADP + DATP  (cytosol)
   Genes: WP_044492828.1

75. DATP amine hydrolysis (spontaneous)
   DATP + H+ + H2O => DITP + Ammonium  (cytosol)
   Genes: none (spontaneous)

76. Nucleoside triphosphate pyrophosphorylase (ditp), EC 3.6.1.66
   DITP + H2O => DIMP + H+ + Diphosphate  (cytosol)
   Genes: WP_044492876.1

77. 5'-nucleotidase (dIMP)
   DIMP + H2O => Deoxyinosine + Phosphate  (cytosol)

78. Nucleoside triphosphate pyrophosphorylase (datp), EC 3.6.1.19
   DATP + H2O => DAMP + H+ + Diphosphate  (cytosol)
   Genes: WP_049897787.1

79. Ribonucleoside-diphosphate reductase (GDP), EC 1.17.4.1
   GDP + Reduced thioredoxin => DGDP + H2O + Oxidized thioredoxin  (cytosol)
   Genes: WP_044493760.1 or WP_044495631.1 or (WP_044493396.1 and WP_081652445.1)

80. Deoxyguanylate kinase (dGMP:ATP), EC 2.7.4.8
   ATP + DGMP <=> ADP + DGDP  (cytosol)
   Genes: WP_044492721.1

81. Nucleoside-diphosphate kinase (ATP:dGDP), EC 2.7.4.6
   ATP + DGDP <=> ADP + DGTP  (cytosol)
   Genes: WP_044492828.1

82. Nucleoside triphosphate pyrophosphorylase (dgtp), EC 3.6.1.19
   DGTP + H2O => DGMP + H+ + Diphosphate  (cytosol)
   Genes: WP_049897787.1 or WP_081652704.1

83. Nucleoside triphosphate tripolyhydrolase, EC 3.1.5.1
   DGTP + H2O => Deoxyguanosine + Inorganic triphosphate  (cytosol)
   Genes: WP_044493610.1

84. Ribonucleoside-diphosphate reductase (UDP), EC 1.17.4.1
   Reduced thioredoxin + UDP => DUDP + H2O + Oxidized thioredoxin  (cytosol)
   Genes: WP_044493760.1 or WP_044495631.1

85. Thymidine kinase (ATP:thymidine), EC 2.7.1.21
   ATP + Thymidine => ADP + DTMP + H+  (cytosol)
   Genes: WP_044496101.1

Genes: WP_044495964.1, WP_044493907.1, WP_081652591.1, WP_044493713.1, WP_044493577.1, WP_044495962.1, WP_044494312.1, WP_044496509.1, WP_044495830.1, WP_044496074.1, WP_044492721.1, WP_044493331.1, WP_044494098.1, WP_044495043.1, WP_049897741.1, WP_049897926.1, WP_044493129.1, WP_044496101.1, WP_044494714.1, WP_049897787.1, WP_044494980.1, WP_044495104.1, WP_081652662.1, WP_044492828.1, WP_081652633.1, WP_081652464.1, WP_044493169.1, WP_081652704.1, WP_044492876.1, WP_049897519.1, WP_044493610.1, WP_044494363.1, WP_081652771.1, WP_044493760.1, WP_044495631.1, WP_044493396.1, WP_081652445.1, WP_044495963.1, WP_044493802.1, WP_044494230.1, WP_044492727.1, WP_044493146.1

Subsystem: Nucleotide Salvage Pathway